long-chain fatty acid activation in an organism or community that the file does not name
Subsystem of GCA_010120595.1 (dienerlab/2026_strain_course), a genome-scale metabolic model of an organism or community that the file does not name. It holds 33 reactions.

- ATP + CoA + Butyrate → PPi + H+ + AMP + Butyryl-CoA in the cytosol. Butanoate:CoA ligase (AMP-forming) (EC 6.2.1.2, 6.2.1.3), no gene assigned.
- ATP + CoA + Palmitate → PPi + H+ + AMP + Palmitoyl-CoA in the cytosol. Palmitate:CoA ligase (AMP-forming) (EC 6.2.1.2, 6.2.1.3), no gene assigned.
- ATP + CoA + fa1 → PPi + AMP + fa1coa in the cytosol. FACOAL140(ISO) (EC 6.2.1.2, 6.2.1.3), no gene assigned.
- ATP + CoA + fa4 → PPi + AMP + fa4coa in the cytosol. FACOAL150(anteiso) (EC 6.2.1.2, 6.2.1.3), no gene assigned.
- ATP + CoA + fa3 → PPi + AMP + fa3coa in the cytosol. FACOAL150(ISO) (EC 6.2.1.2, 6.2.1.3), no gene assigned.
- ATP + CoA + fa6 → PPi + AMP + fa6coa in the cytosol. FACOAL160(ISO) (EC 6.2.1.2, 6.2.1.3), no gene assigned.
- ATP + CoA + fa12 → PPi + AMP + fa12coa in the cytosol. FACOAL170(anteiso) (EC 6.2.1.2, 6.2.1.3), no gene assigned.
- ATP + CoA + fa11 → PPi + AMP + fa11coa in the cytosol. FACOAL170(ISO) (EC 6.2.1.2, 6.2.1.3), no gene assigned.
- ATP + CoA + Myristic acid → PPi + H+ + AMP + Myristoyl-CoA in the cytosol. acyl-coenzyme A ligase (EC 6.2.1.2, 6.2.1.3), no gene assigned.
- ATP [cytosol] + CoA [cytosol] + H+ [extracellular space] + Decanoate [extracellular space] → PPi [cytosol] + 2 H+ [cytosol] + AMP [cytosol] + Decanoyl-CoA [cytosol]. fatty-acid-CoA ligase (decanoate transport via vectoral Co-A coupling) (EC 6.2.1.2, 6.2.1.3), no gene assigned.
- ATP [cytosol] + CoA [cytosol] + H+ [extracellular space] + ddca [extracellular space] → PPi [cytosol] + 2 H+ [cytosol] + AMP [cytosol] + Lauroyl-CoA [cytosol]. fatty-acid-CoA ligase (dodecanoate transport via vectoral Co-A coupling) (EC 6.2.1.2, 6.2.1.3), no gene assigned.
- ATP [cytosol] + CoA [cytosol] + H+ [extracellular space] + Myristic acid [extracellular space] → PPi [cytosol] + 2 H+ [cytosol] + AMP [cytosol] + Myristoyl-CoA [cytosol]. fatty-acid-CoA ligase (tetradecanoate transport via vectoral Co-A coupling) (EC 6.2.1.2, 6.2.1.3), no gene assigned.
- ATP [cytosol] + CoA [cytosol] + H+ [extracellular space] + tetradecenoate [extracellular space] → PPi [cytosol] + H+ [cytosol] + AMP [cytosol] + Tetradecenoyl-CoA [cytosol]. fatty-acid-CoA ligase (tetradecenoate transport via vectoral Co-A coupling) (EC 6.2.1.2, 6.2.1.3), no gene assigned.
- ATP [cytosol] + CoA [cytosol] + H+ [extracellular space] + Palmitate [extracellular space] → PPi [cytosol] + 2 H+ [cytosol] + AMP [cytosol] + Palmitoyl-CoA [cytosol]. fatty-acid-CoA ligase (hexadecanoate transport via vectoral Co-A coupling) (EC 6.2.1.2, 6.2.1.3), no gene assigned.
- ATP [cytosol] + CoA [cytosol] + H+ [extracellular space] + hexadecenoate [extracellular space] → PPi [cytosol] + H+ [cytosol] + AMP [cytosol] + Hexadecenoyl-CoA [cytosol]. fatty-acid-CoA ligase (hexadecenoate transport via vectoral Co-A coupling) (EC 6.2.1.2, 6.2.1.3), no gene assigned.
- ATP [cytosol] + CoA [cytosol] + H+ [extracellular space] + ocdca [extracellular space] → PPi [cytosol] + 2 H+ [cytosol] + AMP [cytosol] + strcoa [cytosol]. fatty-acid-CoA ligase (octadecanoate transport via vectoral Co-A coupling) (EC 6.2.1.2, 6.2.1.3), no gene assigned.
- ATP [cytosol] + CoA [cytosol] + H+ [extracellular space] + octadecenoate [extracellular space] → PPi [cytosol] + H+ [cytosol] + AMP [cytosol] + Octadecenoyl-CoA [cytosol]. fatty-acid-CoA ligase (octadecenoate transport via vectoral Co-A coupling) (EC 6.2.1.2, 6.2.1.3), no gene assigned.
- ATP [cytosol] + CoA [cytosol] + H+ [extracellular space] + Hexanoate [extracellular space] → PPi [cytosol] + 2 H+ [cytosol] + AMP [cytosol] + Hexanoyl-CoA [cytosol]. fatty-acid-CoA ligase (hexanoate transport via vectoral Co-A coupling) (EC 6.2.1.2, 6.2.1.3), no gene assigned.
- ATP [cytosol] + CoA [cytosol] + H+ [extracellular space] + octanoate [extracellular space] → PPi [cytosol] + 2 H+ [cytosol] + AMP [cytosol] + Octanoyl-CoA [cytosol]. fatty-acid-CoA ligase (octanoate transport via vectoral Co-A coupling) (EC 6.2.1.2, 6.2.1.3), no gene assigned.
- ATP + CoA + octanoate → PPi + H+ + AMP + Octanoyl-CoA in the cytosol. octanoyl-CoA ligase (EC 6.2.1.2, 6.2.1.3), no gene assigned.
- ATP + CoA + octadecynoate → PPi + AMP + Octadecynoyl-CoA in the cytosol. fatty-acid--CoA ligase (octadecynoate) (EC 6.2.1.2, 6.2.1.3), no gene assigned.
- ATP + CoA + ocdca → PPi + H+ + AMP + strcoa in the cytosol. acyl-coenzyme A ligase (EC 6.2.1.2, 6.2.1.3), no gene assigned.
- ATP + CoA + ddca → PPi + H+ + AMP + Lauroyl-CoA in the cytosol. acyl-coenzyme A ligase (EC 6.2.1.2, 6.2.1.3), no gene assigned.
- ATP + CoA + Decanoate → PPi + H+ + AMP + Decanoyl-CoA in the cytosol. fatty-acid--CoA ligase (decanoate), peroxisomal (EC 6.2.1.2, 6.2.1.3), no gene assigned.
- ATP + CoA + Fatty acid (Iso-C16:1) ⇌ PPi + H+ + AMP + Iso-C16:1 CoA in the cytosol. fatty-acid--CoA ligase (Iso-C16:1) (EC 6.2.1.2, 6.2.1.3), no gene assigned.
- ATP + CoA + Fatty acid (Anteiso-C17:1) ⇌ PPi + H+ + AMP + Anteiso-C17:1 CoA in the cytosol. fatty-acid--CoA ligase (anteiso-C17:1) (EC 6.2.1.2, 6.2.1.3), no gene assigned.
- ATP + CoA + Fatty acid (Iso-C17:1) ⇌ PPi + H+ + AMP + Iso-C17:1 CoA in the cytosol. fatty-acid--CoA ligase (Iso-C17:1) (EC 6.2.1.2, 6.2.1.3), no gene assigned.
- ATP + CoA + fa1 → PPi + AMP + Iso-C14:0 CoA in the cytosol. fatty-acid--CoA ligase (Iso-C14:0) (EC 6.2.1.2, 6.2.1.3), no gene assigned.
- ATP + CoA + fa4 → PPi + AMP + Anteiso-C15:0 CoA in the cytosol. fatty-acid--CoA ligase (anteiso-C15:0) (EC 6.2.1.2, 6.2.1.3), no gene assigned.
- ATP + CoA + fa3 → PPi + AMP + Iso-C15:0 CoA in the cytosol. fatty-acid--CoA ligase (Iso-C15:0) (EC 6.2.1.2, 6.2.1.3), no gene assigned.
- ATP + CoA + fa6 → PPi + AMP + Iso-C16:0 CoA in the cytosol. fatty-acid--CoA ligase (Iso-C16:0) (EC 6.2.1.2, 6.2.1.3), no gene assigned.
- ATP + CoA + fa11 → PPi + AMP + Iso-C17:0 CoA in the cytosol. fatty-acid--CoA ligase (Iso-C17:0) (EC 6.2.1.2, 6.2.1.3), no gene assigned.
- ATP + CoA + Oleate → PPi + H+ + AMP + cis-octadec-9-enoyl-coa in the cytosol. acyl coa transferase (c18:1(c9)) (EC 6.2.1.2, 6.2.1.3), no gene assigned.